Pentose phosphate pathway in Enterococcus faecalis SF21521
Subsystem of AGORA2 Enterococcus faecalis SF21521, a genome-scale metabolic model of Enterococcus faecalis SF21521, version 2.01. It holds 24 reactions and 18 genes.

1. Deoxyribokinase (DRBK), EC 2.7.1.15
   ATP + 2-deoxy-D-ribose -> 2-deoxy-D-ribose 5-phosphate(2-) + ADP + H+  (cytosol)
   Genes: UMU_RS16160

2. 2-Deoxy-D-ribose-5-phosphate acetaldehyde-lyase (DRPAr), EC 4.1.2.4
   2-deoxy-D-ribose 5-phosphate(2-) <-> Acetaldehyde + Glyceraldehyde 3-phosphate  (cytosol)
   Genes: UMU_RS18535

3. Transaldolase (TALA), EC 2.2.1.2
   Glyceraldehyde 3-phosphate + Sedoheptulose 7-phosphate <-> D-Erythrose 4-phosphate + D-Fructose 6-phosphate  (cytosol)
   Genes: 1158668.3.2726_41.peg

4. Sedoheptulose 1,7-bisphosphate D-glyceraldehyde-3-phosphate-lyase (FBA3), EC 4.1.2.13
   Sedoheptulose 1,7-bisphosphate <-> Dihydroxyacetone phosphate + D-Erythrose 4-phosphate  (cytosol)
   Genes: UMU_RS08580

5. Transketolase (TKT2), EC 2.2.1.1
   D-Erythrose 4-phosphate + D-xylulose 5-phosphate(2-) <-> D-Fructose 6-phosphate + Glyceraldehyde 3-phosphate  (cytosol)
   Genes: 1158668.3.1248_42.peg

6. Transketolase (TKT1), EC 2.2.1.1
   alpha-D-Ribose 5-phosphate + D-xylulose 5-phosphate(2-) <-> Glyceraldehyde 3-phosphate + Sedoheptulose 7-phosphate  (cytosol)
   Genes: 1158668.3.1248_42.peg

7. ATPSedoheptulose 7-phosphate 1-phosphotransferase (PFK_3), EC 2.7.1.11
   ATP + Sedoheptulose 7-phosphate -> ADP + H+ + Sedoheptulose 1,7-bisphosphate  (cytosol)
   Genes: UMU_RS07895

8. 2-Deoxy-D-Ribose 1-Phosphate 1, 5-Phosphomutase Ec:5.4.2.7 (r0570)
   2-Deoxy-D-ribose 1-phosphate <-> 2-deoxy-D-ribose 5-phosphate(2-)  (cytosol)
   Genes: UMU_RS18580

9. beta-D-Glucose-6-phosphateNADP+ 1-oxoreductase (G6PBDH), EC 1.1.1.49
   beta-D-glucose 6-phosphate + NADP+ <-> 6-phospho-D-glucono-1,5-lactone + H+ + NADPH  (cytosol)
   Genes: 1158668.3.759_46.peg

10. 6-Phosphogluconolactonase (PGL), EC 3.1.1.31
   6-phospho-D-glucono-1,5-lactone + H2O -> 6-Phospho-D-gluconate + H+  (cytosol)
   Genes: 1158668.3.1552_32.peg

11. 6-phosphogluconate dehydratase (EDD), EC 4.2.1.12
   6-Phospho-D-gluconate -> 2-Dehydro-3-deoxy-D-gluconate 6-phosphate + H2O  (cytosol)

12. 2-dehydro-3-deoxy-phosphogluconate aldolase (EDA), EC 4.1.2.14
   2-Dehydro-3-deoxy-D-gluconate 6-phosphate -> Glyceraldehyde 3-phosphate + Pyruvate  (cytosol)

13. Phosphogluconate Dehydrogenase (GND), EC 1.1.1.351, 1.1.1.44
   6-Phospho-D-gluconate + NADP+ -> CO2 + NADPH + D-ribulose 5-phosphate(2-)  (cytosol)
   Genes: 1158668.3.2586_18.peg or 1158668.3.803_18.peg

14. Ribulose 5-Phosphate 3-Epimerase (RPE), EC 5.1.3.1
   D-ribulose 5-phosphate(2-) <-> D-xylulose 5-phosphate(2-)  (cytosol)
   Genes: UMU_RS16850

15. Ribose-5-Phosphate Isomerase (RPI), EC 5.3.1.6
   alpha-D-Ribose 5-phosphate <-> D-ribulose 5-phosphate(2-)  (cytosol)
   Genes: 1158668.3.2917_39.peg

16. glucose 6-phosphate dehydrogenase (G6PDH2)
   D-Glucose 6-phosphate + NADP+ -> 6-phospho-D-glucono-1,5-lactone + H+ + NADPH  (cytosol)
   Genes: 1158668.3.759_46.peg

17. Glucose dehydrogenase (ubiquinone-8 as acceptor) (GLCDe)
   D-glucose [extracellular space] + H2O [extracellular space] + Ubiquinone-8 [cytosol] -> D-gluconate [extracellular space] + H+ [extracellular space] + Ubiquinol-8 [cytosol]

18. gluconokinase (GNK), EC 2.7.1.12
   ATP + D-gluconate -> 6-Phospho-D-gluconate + ADP + H+  (cytosol)
   Genes: UMU_RS17335

19. beta-D-Glucose:NAD+ 1-oxoreductase (GNOX), EC 1.1.1.47
   beta D-glucose + NAD+ <-> Gluconolactone + H+ + NADH  (cytosol)
   Genes: 1158668.3.2839_16.peg

20. beta-D-Glucose:NADP+ 1-oxoreductase (GNOXy), EC 1.1.1.47
   beta D-glucose + NADP+ <-> Gluconolactone + H+ + NADPH  (cytosol)
   Genes: 1158668.3.2839_16.peg

21. Phosphopentomutase (PPM), EC 5.4.2.-, 5.4.2.2, 5.4.2.7
   alpha-D-Ribose 1-phosphate <-> alpha-D-Ribose 5-phosphate  (cytosol)
   Genes: UMU_RS18580

22. Phosphoribosylpyrophosphate Synthetase (PRPPS), EC 2.7.6.1
   ATP + alpha-D-Ribose 5-phosphate <-> AMP + H+ + 5-Phospho-alpha-D-ribose 1-diphosphate  (cytosol)
   Genes: UMU_RS12185 or UMU_RS17040

23. Ribokinase (RBK), EC 2.7.1.15
   ATP + D-ribose -> ADP + H+ + alpha-D-Ribose 5-phosphate  (cytosol)
   Genes: UMU_RS16160

24. Xylulokinase (XYLK), EC 2.7.1.17
   ATP + D-xylulose -> ADP + H+ + D-xylulose 5-phosphate(2-)  (cytosol)
   Genes: UMU_RS05390

Genes: UMU_RS16160, UMU_RS18535, UMU_RS08580, 1158668.3.759_46.peg, 1158668.3.2586_18.peg, 1158668.3.803_18.peg, UMU_RS17335, 1158668.3.2839_16.peg, UMU_RS07895, 1158668.3.1552_32.peg, UMU_RS18580, UMU_RS12185, UMU_RS17040, UMU_RS16850, 1158668.3.2917_39.peg, 1158668.3.2726_41.peg, 1158668.3.1248_42.peg, UMU_RS05390